Aminosugar metabolism in Bacillus cereus VDM006
Subsystem of AGORA2 Bacillus cereus VDM006, a genome-scale metabolic model of Bacillus cereus VDM006, version 2.01. It holds 18 reactions and 28 genes.

- N-Acyl-D-mannosamine 6-phosphate <-> N-Acyl-D-glucosamine 6-phosphate in the cytosol. N-Acyl-D-glucosamine 6-phosphate 2-epimerase, encoded by KOW_RS23550.
- CDPglucose -> CDP-4-dehydro-6-deoxy-D-glucose + H2O in the cytosol. CDPglucose 4,6-hydro-lyase (EC 4.2.1.45), encoded by KOW_RS18040 or (KOW_RS17795 or WP_016131816.1).
- UDP-glucosamine <-> UDP-galactosamine in the cytosol. UDPglucosamine 4-epimerase, encoded by WP_016113090.1 or KOW_RS05505 or KOW_RS01140 or KOW_RS05710 or KOW_RS01170.
- N-acetyl-D-glucosamine 6-phosphate(2-) <-> N-Acetyl-D-glucosamine 1-phosphate in the cytosol. Phosphoacetylglucosamine Mutase (EC 5.4.2.3), encoded by KOW_RS20640 or WP_016116174.1.
- N-Acetyl-D-glucosamine 1-phosphate + H+ + UTP -> Diphosphate + UDP-N-acetyl-alpha-D-glucosamine(2-) in the cytosol. UDP-N-Acetylglucosamine Diphosphorylase (EC 2.7.7.23), encoded by 1085379.3.564_5_4.peg.
- UDP-N-acetyl-alpha-D-glucosamine(2-) <-> UDP-N-acetyl-D-mannosamine in the cytosol. UDP-N-acetylglucosamine 2-epimerase (EC 5.1.3.14), encoded by KOW_RS00860 or WP_016112547.1.
- UDP-N-acetyl-D-mannosamine + Undecaprenyl diphospho N-acetyl-glucosamine <-> N-Acetyl-beta-D-mannosaminyl-1,4-N-acetyl-D- glucosaminyldiphosphoundecaprenol + H+ + UDP in the cytosol. beta-1,4-N-acetylmannosaminyltransferase (EC 2.4.1.187), encoded by KOW_RS12810 or KOW_RS02100.
- H2O + 2 NAD+ + UDP-N-acetyl-D-mannosamine -> 3 H+ + 2 NADH + UDP-N-acetyl-D-mannosaminouronate in the cytosol. UDP-N-acetyl-D-mannosamine oxidoreductase (EC 1.1.1.336), encoded by KOW_RS01185.
- H2O + UDP-N-acetyl-alpha-D-glucosamine(2-) <-> N-acetyl-D-mannosamine + H+ + UDP in the cytosol. UDP-N-acetyl-D-glucosamine 2-epimerase (Hydrolysis) (EC 3.2.1.183, 5.1.3.14, 5.1.3.7), encoded by WP_016112547.1 or KOW_RS00860.
- N-acetyl-D-mannosamine + H2O + Phosphoenolpyruvate -> N-acetylneuraminate + phosphate in the cytosol. N-acetylneuraminate synthase (EC 2.5.1.56, 4.1.3.19), encoded by WP_016116755.1.
- N-acetyl-D-mannosamine + ATP -> N-acetyl-D-mannosamine 6-phosphate(2-) + ADP + H+ in the cytosol. N-Acetyl-D-Mannosamine Kinase (EC 2.7.1.60), encoded by KOW_RS26510.
- N-acetyl-D-mannosamine 6-phosphate(2-) + H2O + Phosphoenolpyruvate -> N-Acetylneuraminate 9-phosphate + phosphate in the cytosol. N-Acetylneuraminate 9-Phosphate Pyruvate-Lyase (Pyruvate-Phosphorylating) (EC 2.5.1.57), encoded by WP_016116755.1.
- N-acetyl-D-mannosamine 6-phosphate(2-) <-> N-acetyl-D-glucosamine 6-phosphate(2-) in the cytosol. N-acetylmannosamine 6-phosphate epimerase (EC 5.1.3.9), encoded by KOW_RS23550.
- N-acetyl-D-glucosamine 6-phosphate(2-) + H2O -> Acetate + D-Glucosamine 6-phosphate in the cytosol. N-Acetylglucosamine-6-Phosphate Deacetylase (EC 3.5.1.25), encoded by WP_016131923.1 or KOW_RS20475.
- D-Glucosamine 6-phosphate + H2O -> D-Fructose 6-phosphate + Ammonium in the cytosol. Glucosamine-6-Phosphate Deaminase (EC 3.5.99.6), encoded by KOW_RS20470 or WP_016131922.1.
- D-Fructose 6-phosphate + L-glutamine -> D-Glucosamine 6-phosphate + L-glutamate in the cytosol. Glutamine-Fructose-6-Phosphate Transaminase (EC 2.6.1.16), encoded by 1085379.3.672.peg.
- UDP-N-acetyl-alpha-D-glucosamine(2-) <-> UDP-N-acetyl-D-galactosamine(2-) in the cytosol. UDP-N-Acetylglucosamine 4-Epimerase (EC 5.1.3.7), encoded by KOW_RS05505 or WP_016113090.1 or KOW_RS01170 or KOW_RS05710 or KOW_RS01140.
- Phosphoenolpyruvate + UDP-N-acetyl-alpha-D-glucosamine(2-) <-> phosphate + UDP-N-acetyl-3-O-(1-carboxyvinyl)-D-glucosamine in the cytosol. UDP-N-acetylglucosamine 1-carboxyvinyltransferase (EC 2.5.1.7), encoded by KOW_RS01480 or KOW_RS01705 or WP_016112665.1 or WP_016112699.1.

Genes: KOW_RS20640, WP_016116174.1, WP_016116755.1, WP_016131923.1, KOW_RS20475, KOW_RS23550, KOW_RS26510, KOW_RS18040, KOW_RS17795, WP_016131816.1, WP_016113090.1, KOW_RS05505, KOW_RS01140, KOW_RS05710, KOW_RS01170, KOW_RS20470, WP_016131922.1, 1085379.3.672.peg, KOW_RS12810, KOW_RS02100, KOW_RS01185, KOW_RS00860, WP_016112547.1, KOW_RS01480, KOW_RS01705, WP_016112665.1, WP_016112699.1, 1085379.3.564_5_4.peg